Porphyrin and chlorophyll metabolism in Actinomyces massiliensis 4401292
Subsystem of 1167628.4 (emmamglass/ProbioticsAndWomensHealth), a genome-scale metabolic model of Actinomyces massiliensis 4401292. It holds 24 reactions and 29 genes.
The model file names no subsystems; reactions are grouped by the subsystem or pathway that their identifiers have in BiGG, VMH, KEGG or MetaCyc, so a group may be only a fragment of its pathway.
Gene identifiers with a prefix, such as fpr:FP2_02770, appear to be sequence matches in KEGG and can belong to other species.

1. S-Adenosyl-L-Methionine:Cobalt-Precorrin-5B (C1)-Methyltransferase, EC 2.1.1.195
   Cobalt-precorrin 5B + S-Adenosyl-L-methionine <-> Cobalt-precorrin 6 + S-Adenosyl-homocysteine + H+  (cytosol)
   Genes: fpr:FP2_02770 or pth:PTH_0951 or fpra:CG447_11805

2. Uroporphyrinogen Methyltransferase, EC 2.1.1.107
   2 S-Adenosyl-L-methionine + UroporphyrinogenIII <-> Precorrin 2 + 2 S-Adenosyl-homocysteine + H+  (cytosol)
   Genes: ard:AXF14_08520 or bsau:DWV08_06850

3. S-Adenosyl-L-methionine:uroporphyrin-III C-methyltransferase, EC 1.3.1.76
   NAD + Precorrin 2 <-> NADH + 2 H+ + Sirohydrochlorin  (cytosol)
   Genes: bsau:DWV08_06850

4. Anaerobic Cobalt Chelatase, EC 4.99.1.3
   Co2+ + Sirohydrochlorin <-> Cobalt-precorrin 2 + 2 H+  (cytosol)
   Genes: lgo:JCM16774_2166 or kal:KALB_1452

5. Sirohydrochlorin Ferrochelatase, EC 4.99.1.4
   Sirohydrochlorin + Fe2+ <-> Siroheme + 2 H+  (cytosol)
   Genes: bsau:DWV08_06850

6. (S)-4-Amino-5-oxopentanoate 4,5-aminomutase, EC 5.4.3.8
   L-Glutamate1-semialdehyde <-> 5-Aminolevulinate  (cytosol)
   Genes: acq:AM609_13025 or ckp:ckrop_1905

7. 5-Aminolevulinate hydro-lyase(adding 5-aminolevulinate and, EC 4.2.1.24
   2 5-Aminolevulinate -> Porphobilinogen + 2 H2O + H+  (cytosol)
   Genes: actz:CWT12_12795

8. (4-[2-carboxyethyl]-3-[carboxymethyl]pyrrol-2-yl)methyltransferase (hydrolysing), EC 2.5.1.61, 4.3.1.8
   H2O + 4 Porphobilinogen -> 4 NH3 + Hydroxymethylbilane  (cytosol)
   Genes: actz:CWT12_12785

9. Hydroxymethylbilane hydro-lyase(cyclizing), EC 4.2.1.75
   Hydroxymethylbilane <-> UroporphyrinogenIII + H2O  (cytosol)
   Genes: ard:AXF14_05395

10. Uroporphyrinogen Iii Decarboxylase, EC 4.1.1.37
   4 H+ + UroporphyrinogenIII -> 4 CO2 + CoproporphyrinogenIII  (cytosol)
   Genes: actp:B6G06_09550

11. Coproporphyrinogen-Iii:S-Adenosyl-L-Methionine Oxidoreductase(Decarboxylating), EC 1.3.98.3, 1.3.99.22
   CoproporphyrinogenIII + 2 S-Adenosyl-L-methionine <-> 2 L-Methionine + ProtoporphyrinogenIX + 2 5'-Deoxyadenosine + 2 CO2  (cytosol)
   Genes: sti:Sthe_2394

12. Protoporphyrinogen Oxidase (Ppox), EC 1.3.3.4
   3 O2 + 2 ProtoporphyrinogenIX <-> 2 Protoporphyrin + 6 H2O  (cytosol)
   Genes: actz:CWT12_12780

13. FCLT, EC 4.99.1.1
   Fe2+ + Protoporphyrin <-> Heme + 2 H+  (cytosol)
   Genes: soo:FBF35_02515 or ard:AXF14_05420

14. Magnesium-protoporphyrin IX chelatase, EC 6.6.1.1
   Mg + H2O + ATP + Protoporphyrin <-> Mg-protoporphyrin IX + ADP + Phosphate + 3 H+  (cytosol)
   Genes: paut:Pdca_14000 or mka:MK0192 or pdx:Psed_1493

15. protoporphyrinogen IX:menaquinone oxidoreductase, EC 1.3.5.3
   ProtoporphyrinogenIX + 3 mql7 <-> Protoporphyrin + 3 Menaquinol  (cytosol)
   Genes: acq:AM609_07915

16. Hydrogenobyrinic-Acid-A,C-Diamide:Cobalt Cobalt-Ligase (Adp-Forming), EC 6.6.1.2
   Hydrogenobyrinate diamide + H2O + ATP + Co2+ <-> Cob(II)yrinate diamide + ADP + Phosphate + 5 H+  (cytosol)
   Genes: aja:AJAP_07400

17. CobT, EC 2.4.2.21
   Dimethylbenzimidazole + Nicotinate ribonucleotide <-> H+ + Niacin + alpha-Ribazole 5'-phosphate  (cytosol)
   Genes: bpl:BURPS1106A_1037 or bpsa:BBU_1201

18. alpha-ribazole 5-phosphate phosphatase, EC 3.1.3.73
   alpha-Ribazole 5'-phosphate + H2O -> alpha-Ribazole + Phosphate  (cytosol)
   Genes: nfa:NFA_16400

19. RXN-10642, EC 4.1.1.37
   UroporphyrinogenI + 4 H+ -> CoproporphyrinogenI + 4 CO2  (cytosol)
   Genes: actp:B6G06_09550

20. precorrin-8X methylmutase, EC 5.4.1.2, 5.4.99.60
   Cobalt-precorrin 8 <-> Cobyrinate + H+  (cytosol)
   Genes: calh:IJ00_25370 or riv:Riv7116_4739

21. Precorrin 8X 11,12-methylmutase, EC 5.4.1.2, 5.4.99.61
   Precorrin 8 + 3 H+ <-> Hydrogenobyrinate  (cytosol)
   Genes: calh:IJ00_25370 or riv:Riv7116_4739

22. adenosylcobyric acid synthase (glutamine-hydrolysing), EC 6.3.5.10
   Adenosyl cobyrinate diamide + 4 H2O + 4 ATP + 4 L-Glutamine <-> Adenosylcobyric acid + 4 ADP + 4 Phosphate + 4 L-Glutamate + 4 H+  (cytosol)
   Genes: star:G3545_27450

23. chlorophyllide-a:NADP+ oxidoreductase, EC 1.3.1.75
   Divinylprotochlorophyllide + NADPH + H+ <-> Protochlorophyllide + NADP  (cytosol)
   Genes: synk:KR100_07640

24. 4VCR, EC 1.3.1.75
   Chlorophyllide + NADP <-> Divinyl chlorophyllide a + NADPH + H+  (cytosol)
   Genes: synk:KR100_07640